Nitrogen cycle - Gordonibacter pamelaeae
KEGG pathway gpa01310
Organism: Gordonibacter pamelaeae (Prokaryotes > Bacteria > Actinomycetota > Gordonibacter)
Genes are placed on KEGG's reference pathway by orthology. The organism may not use every step.
Class: Pathway map

This map is essentially the same as map00910 Nitrogen metabolism, but an emphasis here is how chemical compounds are transformed as a biogeochemical cycle and how different microorganisms are involved in specific transformation processes represented by KEGG module M numbers. They include: nitrogen fixation of converting atmospheric nitrogen to ammonia by diazotrophs, such as Rhizobium and Klebsiella, nitrification or oxidation of ammonia to nitrite and nitrate by denitrifying bacteria, such as Nitrosospira, denitrification or reduction of nitrate ultimately to molecular nitrogen by denitrifying bacteria, such as Pseudomonas, dissimilatory nitrate reduction from nitrate to ammonia by many bacteria including Enterobacteria, and annamox or anaerobic ammonium oxidation for conversion of nitrite and ammonium ion directly to molecular nitrogen by certain Planctomycetota. In the nitrogen cycle, eukaryotes are involved only in the energy-consuming assimilatory nitrate reduction. More details of organism groups responsible for each transformation step can be viewed from Taxonomy mapping.

Reactions:
* Nitrogen => Ammonia. 16 ATP + Nitrogen + 8 Reduced ferredoxin + 8 H+ + 16 H2O <=> 16 Orthophosphate + 16 ADP + 8 Oxidized ferredoxin + 2 Ammonia + Hydrogen (R05185, EC 1.18.6.1). Catalysed by nitrogenase iron protein NifH: GPA_17780.
* Nitrite => Ammonia. Ammonia + 2 H2O + 6 Ferricytochrome c <=> Nitrite + 6 Ferrocytochrome c + 6 H+ (R05712, EC 1.7.2.2). Catalysed by nitrite reductase (cytochrome c-552): GPA_08510.
